# Cardiolipin Biosynthesis CL(18:4(6Z,9Z,12Z,15Z)/18:4(6Z,9Z,12Z,15Z)/20:2(11Z,14Z)/20:3(11Z,14Z,17Z)) (SMP0660712)

Organism: Rattus norvegicus
Category: Metabolite Pathway / Metabolic

## Summary
Cardiolipin (CL) is an important component of the inner mitochondrial membrane where it constitutes about 20% of the total lipid composition. It is essential for the optimal function of numerous enzymes that are involved in mitochondrial energy metabolism (Wikipedia). Cardiolipin biosynthesis occurs mainly in the mitochondria, but there also exists an alternative synthesis route for CDP-diacylglycerol that takes place in the endoplasmic reticulum. This second route may supplement this pathway. All membrane-localized enzymes are coloured dark green in the image. First, dihydroxyacetone phosphate (or glycerone phosphate) from glycolysis is used by the cytosolic enzyme glycerol-3-phosphate dehydrogenase [NAD(+)] to synthesize sn-glycerol 3-phosphate. Second, the mitochondrial outer membrane enzyme glycerol-3-phosphate acyltransferase esterifies an acyl-group to the sn-1 position of sn-glycerol 3-phosphate to form 1-acyl-sn-glycerol 3-phosphate (lysophosphatidic acid or LPA). Third, the enzyme 1-acyl-sn-glycerol-3-phosphate acyltransferase converts LPA into phosphatidic acid (PA or 1,2-diacyl-sn-glycerol 3-phosphate) by esterifying an acyl-group to the sn-2 position of the glycerol backbone. PA is then transferred to the inner mitochondrial membrane to continue cardiolipin synthesis. Fourth, magnesium-dependent phosphatidate cytidylyltransferase catalyzes the conversion of PA into CDP-diacylglycerol. Fifth, CDP-diacylglycerol--glycerol-3-phosphate 3-phosphatidyltransferase synthesizes phosphatidylglycerophosphate (PGP). Sixth, phosphatidylglycerophosphatase and protein-tyrosine phosphatase dephosphorylates PGP to form phosphatidylglycerol (PG). Last, cardiolipin synthase catalyzes the synthesis of cardiolipin by transferring a phosphatidyl group from a second CDP-diacylglycerol to PG. It requires a divalent metal cation cofactor.

## References
PMID 15057822, PMID 22673903, PMID 15489334, PMID 15632090